One subsystem of SRR9222460.asm1 (Gibbons-Lab/2021_microbiome_course_data), a genome-scale metabolic model of an organism or community that the file does not name: 4 reactions and 3 genes.
The model file names no subsystems; reactions are grouped by the subsystem or pathway that their identifiers have in BiGG, VMH, KEGG or MetaCyc, so a group may be only a fragment of its pathway.

1. Dihydropyrimidinase (dihydrothymine), EC 3.5.2.2
   5,6-Dihydrothymine + H2O -> 3-Ureidoisobutyrate + H+  (cytosol)
   Genes: k141_151_12

2. Dihydrouracil dehydrogenase (NADP), EC 1.3.1.2
   5,6-dihydrouracil + NADP+ <-> H+ + NADPH + Uracil  (cytosol)
   Genes: k141_151_9 or k141_26_23

3. Dihydrothymin dehydrogenase (NADP), EC 1.3.1.2
   5,6-Dihydrothymine + NADP+ <-> H+ + NADPH + Thymine  (cytosol)
   Genes: k141_26_23

4. B-ureidopropionase, EC 3.5.1.6
   N-Carbamoyl-beta-alanine + H2O + 2 H+ -> Beta-Alanine + CO2 + Ammonium  (cytosol)

Genes: k141_151_12, k141_151_9, k141_26_23

Subsystem: Pyrimidine catabolism